2702.108 (emmamglass/Gardnerella_Pangenome): Carbon fixation in photosynthetic organisms
Organism: Gardnerella vaginalis
3 reactions and 3 genes.
The model file names no subsystems; reactions are grouped by the subsystem or pathway that their identifiers have in BiGG, VMH, KEGG or MetaCyc, so a group may be only a fragment of its pathway.
Gene identifiers with a prefix, such as gva:HMPREF0424_0625, appear to be sequence matches in KEGG and can belong to other species.

reaction | equation | compartment | EC | gene rule | PMID
D-fructose-6-phosphate D-erythrose-4-phosphate-lyase (adding phosphate, acetyl-phosphate-forming) | 6-O-phosphonato-beta-D-fructofuranose + Phosphate => Acetylphosphate + D-Erythrose4-phosphate + H2O | cytosol | 4.1.2.22 | gva:HMPREF0424_0625 | -
Transketolase, Putative | D-fructose-6-phosphate + Glyceraldehyde3-phosphate <=> D-Xylulose5-phosphate + D-Erythrose4-phosphate | cytosol | 2.2.1.1 | gva:HMPREF0424_0902 | -
Sedoheptulose 1,7-Bisphosphate D-Glyceraldehyde-3-Phosphate-Lyase | Glycerone-phosphate + D-Erythrose4-phosphate <=> Sedoheptulose 1,7-bisphosphate | cytosol | 4.1.2.-, 4.1.2.13 | gva:HMPREF0424_0114 | -

Genes: gva:HMPREF0424_0625, gva:HMPREF0424_0902, gva:HMPREF0424_0114